83554.74 (emmamglass/PATHGENN): Ubiquinone and other terpenoid-quinone biosynthesis
Organism: Chlamydia psittaci
11 reactions and 10 genes.
The model file names no subsystems; reactions are grouped by the subsystem or pathway that their identifiers have in BiGG, VMH, KEGG or MetaCyc, so a group may be only a fragment of its pathway.
The model names genes by KEGG entries, such as mdv:C5Q96_00430. These are probably homologs, not this organism's own genes.

- 2-Oxoglutarate + L-Tyrosine <=> p-hydroxyphenylpyruvate + L-Glutamate in the cytosol. Tyrosine Transaminase (EC 2.6.1.1, 2.6.1.5, 2.6.1.57), encoded by mdv:C5Q96_00430 or chp:CPSIT_0006.
- 2-Polyprenylphenol + CO2 <=> 4-Hydroxy-3-polyprenylbenzoate + H+ in the cytosol. 4-hydroxy-3-polyprenylbenzoate carboxy-lyase (EC 4.1.1.-), encoded by chp:CPSIT_0559.
- Polyprenyl diphosphate + 4-Hydroxybenzoate <=> PPi + H+ + 4-Hydroxy-3-polyprenylbenzoate in the cytosol. Polyisopentenylpyrolinate:4-hydroxybenzoate nonaprenyltransferase (EC 2.5.1.-, 2.5.1.39), encoded by chp:CPSIT_0558 or vbs:EGM51_09630.
- Dehypoxanthine futalosine => Cyclic de-hypoxanthine futalosine + 2 H+ in the cytosol. R08588 (EC 1.21.-.-), encoded by llu:AKJ09_06556 or chp:CPSIT_0903 or nis:NIS_1358.
- S-Adenosyl-L-methionine + 2-Polyprenyl-6-methoxy-1,4-benzoquinone <=> 2-Polyprenyl-3-methyl-6-methoxy-1,4-benzoquinone + S-Adenosyl-homocysteine + H+ in the cytosol. R08774 (EC 2.1.1.201), encoded by chb:G5O_0259 or cki:Calkr_2324.
- 2dmmq7 + S-Adenosyl-L-methionine <=> mql7 + S-Adenosyl-homocysteine + H+ in the cytosol. S-Adenosyl-L-Methione:Demethylmenaquinone Methyltransferase (EC 2.1.1.163), encoded by chb:G5O_0259 or cki:Calkr_2324.
- Demethylmenaquinol + S-Adenosyl-L-methionine <=> Menaquinol + S-Adenosyl-homocysteine + H+ in the cytosol. S-adenosyl-L-methione:demethylmenaquinol methyltransferase (EC 2.1.1.163), encoded by chb:G5O_0259 or cki:Calkr_2324.
- 2-Octaprenyl-6-methoxy-1,4-benzoquinone + S-Adenosyl-L-methionine => 2-Octaprenyl-3-methyl-6-methoxy-1,4-benzoquinone + S-Adenosyl-homocysteine + H+ in the cytosol. rxn03397_c (EC 2.1.1.201), encoded by chb:G5O_0259 or cki:Calkr_2324.
- Demethylphylloquinone + S-Adenosyl-L-methionine => Vitamin K1 + S-Adenosyl-homocysteine + H+ in the cytosol. rxn04674 (EC 2.1.1.163), encoded by chb:G5O_0259 or cki:Calkr_2324.
- Farnesylfarnesylgeraniol + 4-Hydroxybenzoate => 3-Octaprenyl-4-hydroxybenzoate + PPi + H+ in the cytosol. All-Trans-Octaprenyl-Diphosphate:4-Hydroxybenzoate 3-Octaprenyltransferase (EC 2.5.1.-, 2.5.1.39), encoded by chp:CPSIT_0558 or vbs:EGM51_09630.
- Pyruvate + 4-Hydroxybenzoate => Chorismate in the cytosol. chorismate pyruvate-lyase (4-hydroxybenzoate-forming) (EC 4.1.3.40), no gene assigned.

Genes: mdv:C5Q96_00430, chp:CPSIT_0006, chp:CPSIT_0559, llu:AKJ09_06556, chp:CPSIT_0903, nis:NIS_1358, chb:G5O_0259, cki:Calkr_2324, chp:CPSIT_0558, vbs:EGM51_09630